# Lipopolysaccharide biosynthesis - Enterobacter hormaechei NCTC 9394
KEGG pathway eclo00540
Organism: Enterobacter hormaechei NCTC 9394 (Prokaryotes > Bacteria > Enterobacteria > Enterobacter)
Projected from a reference pathway through KEGG orthologs, so not all of it need apply to this organism.
Class: Metabolism > Glycan biosynthesis and metabolism

[KDO2-lipid A biosynthesis, Raetz pathway, LpxL-LpxM type (module M00060, partly present)]
Step 1: UDP-N-acetyl-alpha-D-glucosamine => UDP-3-O-(3-hydroxytetradecanoyl)-N-acetylglucosamine. Reaction R04567. No gene is listed for this step.
Step 2: UDP-3-O-(3-hydroxytetradecanoyl)-N-acetylglucosamine => UDP-3-O-(3-hydroxytetradecanoyl)-D-glucosamine. UDP-3-O-(3-hydroxytetradecanoyl)-N-acetylglucosamine + H2O <=> UDP-3-O-(3-hydroxytetradecanoyl)-D-glucosamine + Acetate (R04587, EC 3.5.1.108). Catalysed by UDP-3-O-[3-hydroxymyristoyl] N-acetylglucosamine deacetylase: ENC_46080.
Step 3: UDP-3-O-(3-hydroxytetradecanoyl)-D-glucosamine => UDP-2,3-bis(3-hydroxytetradecanoyl)glucosamine. UDP-3-O-(3-hydroxytetradecanoyl)-D-glucosamine + (3R)-3-Hydroxytetradecanoyl-[acyl-carrier protein] <=> UDP-2,3-bis(3-hydroxytetradecanoyl)glucosamine + Acyl-carrier protein (R04550, EC 2.3.1.191). Catalysed by UDP-3-O-[3-hydroxymyristoyl] glucosamine N-acyltransferase: ENC_47020.
Step 4: UDP-2,3-bis(3-hydroxytetradecanoyl)glucosamine => Lipid X. Reaction R04549. No gene is listed for this step.
Step 5: UDP-2,3-bis(3-hydroxytetradecanoyl)glucosamine + Lipid X => Lipid A disaccharide. UDP-2,3-bis(3-hydroxytetradecanoyl)glucosamine + Lipid X <=> UDP + Lipid A disaccharide (R04606, EC 2.4.1.182). Catalysed by lipid-A-disaccharide synthase: ENC_47050.
Step 6: Lipid A disaccharide => 2,3,2'3'-Tetrakis(3-hydroxytetradecanoyl)-D-glucosaminyl-1,6-beta-D-glucosamine 1,4'-bisphosphate. ATP + Lipid A disaccharide <=> ADP + 2,3,2'3'-Tetrakis(3-hydroxytetradecanoyl)-D-glucosaminyl-1,6-beta-D-glucosamine 1,4'-bisphosphate (R04657, EC 2.7.1.130). Catalysed by tetraacyldisaccharide 4'-kinase: ENC_17680.
Step 7: 2,3,2'3'-Tetrakis(3-hydroxytetradecanoyl)-D-glucosaminyl-1,6-beta-D-glucosamine 1,4'-bisphosphate => 3-Deoxy-D-manno-octulosonyl-lipid IV(A). Reaction R04658. No gene is listed for this step.
Step 8: 3-Deoxy-D-manno-octulosonyl-lipid IV(A) => KDO2-lipid IVA. Reaction R05074. No gene is listed for this step.
Step 9: KDO2-lipid IVA => Lauroyl-KDO2-lipid IV(A). Dodecanoyl-[acyl-carrier protein] + KDO2-lipid IVA <=> Lauroyl-KDO2-lipid IV(A) + Acyl-carrier protein (R05146, EC 2.3.1.241). Catalysed by Kdo2-lipid IVA lauroyltransferase/acyltransferase: ENC_09650, ENC_15870.
Step 10: Lauroyl-KDO2-lipid IV(A) => KDO2-lipid A. Tetradecanoyl-[acp] + Lauroyl-KDO2-lipid IV(A) <=> KDO2-lipid A + Acyl-carrier protein (R05075, EC 2.3.1.243). Catalysed by lauroyl-Kdo2-lipid IVA myristoyltransferase: ENC_06400.

[Further reactions]
* 1-Dephospho-KDO2-lipid A => 1-PEtN-KDO2-lipid A. Phosphatidylethanolamine + 1-Dephospho-KDO2-lipid A <=> Diacylglycerol + 1-PEtN-KDO2-lipid A (R12202, EC 2.7.8.43). Catalysed by lipid A ethanolaminephosphotransferase: ENC_13220.
* Undecaprenyl phosphate alpha-L-Ara4N + 2,3,2'3'-Tetrakis(3-hydroxytetradecanoyl)-D-glucosaminyl-1,6-beta-D-glucosamine 1,4'-bisphosphate => Lipid IIA. Undecaprenyl phosphate alpha-L-Ara4N + 2,3,2'3'-Tetrakis(3-hydroxytetradecanoyl)-D-glucosaminyl-1,6-beta-D-glucosamine 1,4'-bisphosphate <=> Lipid IIA + di-trans,poly-cis-Undecaprenyl phosphate (R09773, EC 2.4.2.43). Catalysed by 4-amino-4-deoxy-L-arabinose transferase: ENC_26900.
* Lipid IIA => Lipid IIB. Palmitoylphosphatidylcholine + Lipid IIA <=> 2-Acyl-sn-glycero-3-phosphocholine + Lipid IIB (R12206, EC 2.3.1.251). Catalysed by lipid IVA palmitoyltransferase: ENC_41620.
* 2,3,2'3'-Tetrakis(3-hydroxytetradecanoyl)-D-glucosaminyl-1,6-beta-D-glucosamine 1,4'-bisphosphate => Lipid IVB. Palmitoylphosphatidylcholine + 2,3,2'3'-Tetrakis(3-hydroxytetradecanoyl)-D-glucosaminyl-1,6-beta-D-glucosamine 1,4'-bisphosphate <=> 2-Acyl-sn-glycero-3-phosphocholine + Lipid IVB (R12187, EC 2.3.1.251). Catalysed by lipid IVA palmitoyltransferase: ENC_41620.
* Undecaprenyl phosphate alpha-L-Ara4N + Lipid IVB => Lipid IIB. Undecaprenyl phosphate alpha-L-Ara4N + Lipid IVB <=> Lipid IIB + di-trans,poly-cis-Undecaprenyl phosphate (R12207, EC 2.4.2.43). Catalysed by 4-amino-4-deoxy-L-arabinose transferase: ENC_26900.
* Deacyl-lipid IVA => Deacyl-lipid IVB. Palmitoylphosphatidylcholine + Deacyl-lipid IVA <=> 2-Acyl-sn-glycero-3-phosphocholine + Deacyl-lipid IVB (R12200, EC 2.3.1.251). Catalysed by lipid IVA palmitoyltransferase: ENC_41620.
* (9Z)-Hexadec-9-enoyl-KDO2-lipid IV(A) => Palmitoleoyl-myristoyl-KDO2-lipid A. Tetradecanoyl-[acp] + (9Z)-Hexadec-9-enoyl-KDO2-lipid IV(A) <=> Palmitoleoyl-myristoyl-KDO2-lipid A + Acyl-carrier protein (R12197, EC 2.3.1.243). Catalysed by lauroyl-Kdo2-lipid IVA myristoyltransferase: ENC_06400.
* Undecaprenyl phosphate alpha-L-Ara4N + KDO2-lipid A => alpha-Kdo-(2->4)-alpha-Kdo-(2->6)-[4-P-L-Ara4N]-lipid A. KDO2-lipid A + Undecaprenyl phosphate alpha-L-Ara4N <=> alpha-Kdo-(2->4)-alpha-Kdo-(2->6)-[4-P-L-Ara4N]-lipid A + di-trans,poly-cis-Undecaprenyl phosphate (R09781, EC 2.4.2.43). Catalysed by 4-amino-4-deoxy-L-arabinose transferase: ENC_26900.
* KDO2-lipid A => KDO2-lipid A 1-diphosphate. di-trans,poly-cis-Undecaprenyl diphosphate + KDO2-lipid A <=> di-trans,poly-cis-Undecaprenyl phosphate + KDO2-lipid A 1-diphosphate (R11186, EC 2.7.4.29). Catalysed by Kdo2-lipid A phosphotransferase: ENC_39960.
* KDO2-lipid A => PEtN-KDO2-lipid A. Phosphatidylethanolamine + KDO2-lipid A <=> 1,2-Diacyl-sn-glycerol + PEtN-KDO2-lipid A (R11204, EC 2.7.8.42). Catalysed by KDO II ethanolaminephosphotransferase: ENC_01530.
* KDO2-lipid A => KDO2-lipid A 1-(2-aminoethyl diphosphate). Phosphatidylethanolamine + KDO2-lipid A <=> Diacylglycerol + KDO2-lipid A 1-(2-aminoethyl diphosphate) (R11555, EC 2.7.8.43). Catalysed by lipid A ethanolaminephosphotransferase: ENC_13220.
* KDO2-lipid A 1-(2-aminoethyl diphosphate) => KDO2-lipid A 1,4'-bis(2-aminoethyl diphosphate). Phosphatidylethanolamine + KDO2-lipid A 1-(2-aminoethyl diphosphate) <=> Diacylglycerol + KDO2-lipid A 1,4'-bis(2-aminoethyl diphosphate) (R11557, EC 2.7.8.43). Catalysed by lipid A ethanolaminephosphotransferase: ENC_13220.
* KDO2-lipid A => C16-KDO2-lipid A. Palmitoylphosphatidylcholine + KDO2-lipid A <=> 2-Acyl-sn-glycero-3-phosphocholine + C16-KDO2-lipid A (R12211, EC 2.3.1.251). Catalysed by lipid IVA palmitoyltransferase: ENC_41620.
* Octadecanoyl-[acyl-carrier protein] + H. pylori KDO2-lipid IVA <=> Stearoyl-KDO2-lipid IVA + Acyl-carrier protein (R12193, EC 2.3.1.-). Catalysed by Kdo2-lipid IVA lauroyltransferase/acyltransferase: ENC_09650, ENC_15870.

[Other genes on the map]
* ENC_02400: lipopolysaccharide heptosyltransferase I [K02841; EC 2.4.99.23]
* ENC_02390: lipopolysaccharide heptosyltransferase II [K02843; EC 2.4.99.24]
* ENC_02470: lipopolysaccharide heptosyltransferase III, putative [K02849; EC 2.4.99.25]
* ENC_02500: Glycosyltransferases involved in cell wall biogenesis [K19354; EC 2.4.1.-]
* ENC_02480: Glycosyltransferase [K02844; EC 2.4.1.-]
